Taurine and hypotaurine metabolism in Gardnerella vaginalis 41V
Subsystem of 907262.3 (emmamglass/bacterialvaginosis_interactions), a genome-scale metabolic model of Gardnerella vaginalis 41V. It holds 3 reactions and 2 genes.
The model file names no subsystems; reactions are grouped by the subsystem or pathway that their identifiers have in BiGG, VMH, KEGG or MetaCyc, so a group may be only a fragment of its pathway.
Identifiers like gvh:HMPREF9231_0976 are KEGG genes, often of other species, which seem to stand in for this genome's matching genes.

reaction | equation | compartment | EC | gene rule | PMID
rxn34299_c: Acetate Kinase (Ec:2.7.2.1) | Acetate + ATP <-> Acetylphosphate + ADP | cytosol | 2.7.2.1, 2.7.2.15 | gvh:HMPREF9231_0976 | -
rxn34298_c: Acetyl-Coa:Phosphate Acetyltransferase | Phosphate + Acetyl-CoA <-> CoA + Acetylphosphate | cytosol | 2.3.1.8 | gvh:HMPREF9231_0975 | -
rxn01785_c: Cysteamine:oxygen oxidoreductase | Cysteamine + O2 <-> H+ + Hypotaurine | cytosol | 1.13.11.19 | - | -